Organism: Homo sapiens
Category: Metabolic

Description
A triglyceride (TG, triacylglycerol, TAG, or triacylglyceride) is an ester derived from glycerol and three fatty acids. Triglycerides are the main constituents of body fat in humans and other animals, as well as vegetable fat. They are also present in the blood to enable the bidirectional transference of adipose fat and blood glucose from the liver, and are a major component of human skin oils. (Wikipedia) De novo biosynthesis of triglycerides is also known as the phosphatidic acid pathway, and it is mainly associated with the liver and adipose tissue. All membrane-localized enzymes are coloured dark green in the image. First, dihydroxyacetone phosphate (or glycerone phosphate) from glycolysis is used by the cytosolic enzyme glycerol-3-phosphate dehydrogenase [NAD(+)] to synthesize sn-glycerol 3-phosphate. Second, the mitochondrial outer membrane enzyme glycerol-3-phosphate acyltransferase esterifies an acyl-group to the sn-1 position of sn-glycerol 3-phosphate to form 1-acyl-sn-glycerol 3-phosphate (lysophosphatidic acid or LPA). The next three steps are localized to the endoplasmic reticulum membrane. The enzyme 1-acyl-sn-glycerol-3-phosphate acyltransferase converts LPA into phosphatidic acid (1,2-diacyl-sn-glycerol 3-phosphate) by esterifying an acyl-group to the sn-2 position of the glycerol backbone. Next, magnesium-dependent phosphatidate phosphatase catalyzes the conversion of phosphatidic acid into diacylglycerol. Last, the enzyme diacylglycerol O-acyltransferase synthesizes triacylglycerol from diacylglycerol and a fatty acyl-CoA.

Reactions and transport
1. NADH + Dihydroxyacetone phosphate + Hydrogen Ion => NAD + Glycerol 3-phosphate; catalysed by Glycerol-3-phosphate dehydrogenase [NAD(+)], cytoplasmic (GPD1)
2. Arachidonyl-CoA + Glycerol 3-phosphate => Coenzyme A + LPA(20:4(5Z,8Z,11Z,14Z)/0:0); catalysed by Glycerol-3-phosphate acyltransferase 1, mitochondrial (GPAM)
3. LPA(20:4(5Z,8Z,11Z,14Z)/0:0) + Myristoleoyl-CoA => Coenzyme A + PA(20:4(5Z,8Z,11Z,14Z)/14:1(9Z)); catalysed by 1-acyl-sn-glycerol-3-phosphate acyltransferase alpha (AGPAT1)
4. Water + PA(20:4(5Z,8Z,11Z,14Z)/14:1(9Z)) => DG(20:4(5Z,8Z,11Z,14Z)/14:1(9Z)/0:0) + Phosphate; catalysed by Phosphatidate phosphatase LPIN1 (LPIN1)
5. DG(20:4(5Z,8Z,11Z,14Z)/14:1(9Z)/0:0) + Clupanodonoyl-CoA => Coenzyme A + TG(20:4(5Z,8Z,11Z,14Z)/14:1(9Z)/22:5(7Z,10Z,13Z,16Z,19Z)); catalysed by Diacylglycerol O-acyltransferase 1 (DGAT1)

Linked pathways
Glycolysis via Dihydroxyacetone phosphate

Proteins
Glycerol-3-phosphate acyltransferase 1, mitochondrial (GPAM, Q9HCL2); Glycerol-3-phosphate dehydrogenase [NAD(+)], cytoplasmic (GPD1, P21695); 1-acyl-sn-glycerol-3-phosphate acyltransferase alpha (AGPAT1, Q99943); Diacylglycerol O-acyltransferase 1 (DGAT1, O75907); Phosphatidate phosphatase LPIN1 (LPIN1, Q14693)

Metabolites
Arachidonyl-CoA; Clupanodonoyl-CoA; Coenzyme A; DG(20:4(5Z,8Z,11Z,14Z)/14:1(9Z)/0:0); Dihydroxyacetone phosphate; Glycerol 3-phosphate; Hydrogen Ion; LPA(20:4(5Z,8Z,11Z,14Z)/0:0); Myristoleoyl-CoA; NAD; NADH; PA(20:4(5Z,8Z,11Z,14Z)/14:1(9Z)); Phosphate; TG(20:4(5Z,8Z,11Z,14Z)/14:1(9Z)/22:5(7Z,10Z,13Z,16Z,19Z)); Water

References
PMID 18238778, PMID 21873652, PMID 16214399, PMID 8944226, PMID 24549054, PMID 7772607, PMID 14702039, PMID 17974005

Pathway: De Novo Triacylglycerol Biosynthesis TG(20:4(5Z,8Z,11Z,14Z)/14:1(9Z)/22:5(7Z,10Z,13Z,16Z,19Z)) (SMP0024795, PW025670)